Folate metabolism in Salmonella enterica subsp enterica serovar Typhimurium str STm6
Subsystem of AGORA2 Salmonella enterica subsp enterica serovar Typhimurium str STm6, a genome-scale metabolic model of Salmonella enterica subsp enterica serovar Typhimurium str STm6, version 2.01. It holds 27 reactions and 31 genes.

1. 4-amino-4-deoxychorismate synthase (ADCS), EC 2.6.1.85
   chorismate + L-glutamine -> 4-amino-4-deoxychorismate + L-glutamate  (cytosol)
   Genes: B575_RS48715 or B575_RS37050 or B575_RS32155

2. 4-aminobenzoate synthase (ADCL), EC 4.1.3.38
   4-amino-4-deoxychorismate -> 4-Aminobenzoate + H+ + Pyruvate  (cytosol)
   Genes: WP_000478660.1 or B575_RS31015

3. dihydropteroate synthase (DHPS), EC 2.5.1.15
   2-Amino-4-hydroxy-6-hydroxymethyl-7,8-dihydropteridine + 4-Aminobenzoate -> Dihydropteroate + H2O  (cytosol)
   Genes: (B575_RS46385 or WP_000764711.1) or WP_000445178.1

4. dihydrofolate synthase (DHFS), EC 6.3.2.12
   ATP + Dihydropteroate + L-glutamate -> ADP + 7,8-Dihydrofolate + H+ + phosphate  (cytosol)
   Genes: B575_RS30230 and B575_RS30230

5. dihydrofolate reductase (DHFOR2), EC 1.5.1.3
   7,8-Dihydrofolate + NADP+ <-> Folate + NADPH  (cytosol)
   Genes: WP_000624379.1 or B575_RS43955

6. Dihydrofolate Reductase (DHFR), EC 1.5.1.3
   7,8-Dihydrofolate + H+ + NADPH <-> NADP+ + 5,6,7,8-Tetrahydrofolate  (cytosol)
   Genes: B575_RS43955 or WP_000624379.1

7. 5-Formyltetrahydrofolate:L-glutamate N-formiminotransferase (5MTHFGLUNFT)
   5-formyltetrahydrofolate(2-) + L-glutamate <-> H+ + N-Formyl-L-glutamate + 5,6,7,8-Tetrahydrofolate  (cytosol)
   Genes: B575_RS33870 or WP_001285165.1

8. TetrahydrofolateL-glutamate gamma-ligase (ADP-forming) (FPGS_tm), EC 6.3.2.17
   ATP + L-glutamate + 5,6,7,8-Tetrahydrofolate -> ADP + H+ + phosphate + Tetrahydrofolyl-[Glu](2)  (cytosol)
   Genes: B575_RS30230 and B575_RS30230

9. Glutamate formiminotransferase (EC 2.1.2.5) @ Glutamate formyltransferase (GLUFORT)
   5-Formiminotetrahydrofolate + L-glutamate <-> N-Formimidoyl-L-glutamate + H+ + 5,6,7,8-Tetrahydrofolate  (cytosol)
   Genes: WP_001285165.1 or B575_RS33870

10. Glycine Cleavage System (GLYCL), EC 2.1.2.10
   Glycine + NAD+ + 5,6,7,8-Tetrahydrofolate -> CO2 + 5,10-Methylenetetrahydrofolate + NADH + Ammonium  (cytosol)
   Genes: WP_001266937.1 or WP_000972957.1 or (B575_RS33345 or WP_001028593.1)

11. methylenetetrahydrofolate reductase NADPH2 (METFR), EC 1.5.1.20
   5-Methyltetrahydrofolate + NADP+ <-> 2 H+ + 5,10-Methylenetetrahydrofolate + NADPH  (cytosol)
   Genes: WP_000007508.1 or B575_RS32465

12. Methylenetetrahydrofolate Dehydrogenase (NADP) (MTHFD), EC 1.5.1.5
   5,10-Methylenetetrahydrofolate + NADP+ <-> 5,10-Methenyltetrahydrofolate + NADPH  (cytosol)
   Genes: B575_RS49915 and B575_RS49915

13. aminomethyltransferase (FOMETR)
   5-formyltetrahydrofolate(2-) + H+ <-> H2O + 5,10-Methenyltetrahydrofolate  (cytosol)
   Genes: WP_001028593.1 or B575_RS33345

14. Methenyltetrahydrofolate Cyclohydrolase (MTHFC), EC 3.5.4.9
   H2O + 5,10-Methenyltetrahydrofolate <-> 10-Formyltetrahydrofolate + H+  (cytosol)
   Genes: B575_RS49915 and B575_RS49915

15. Folylpolyglutamate Synthetase (10Fthf) (FPGS7), EC 6.3.2.17
   10-Formyltetrahydrofolate + ATP + 4 L-glutamate -> 10-formyltetrahydrofolate-[Glu](5) + ADP + 3 H2O + H+ + phosphate  (cytosol)
   Genes: B575_RS30230 and B575_RS30230

16. formyltetrahydrofolate deformylase (FTHFD), EC 3.5.1.10
   10-Formyltetrahydrofolate + H2O -> Formate + H+ + 5,6,7,8-Tetrahydrofolate  (cytosol)
   Genes: WP_001191156.1 or B575_RS36900

17. rxn03005 (THFHL)
   N2-Formyl-N1-(5-phospho-D-ribosyl)glycinamide + 2 H+ + 5,6,7,8-Tetrahydrofolate <-> N1-(5-Phospho-D-ribosyl)glycinamide + H2O + 5,10-Methenyltetrahydrofolate  (cytosol)
   Genes: WP_001028593.1 or B575_RS33345

18. dihydropteroate synthase (FOLD3), EC 2.5.1.15
   2-Amino-4-hydroxy-6-hydroxymethyl-7,8-dihydropteridine diphosphate + 4-Aminobenzoate -> Dihydropteroate + Diphosphate  (cytosol)
   Genes: (WP_000764711.1 or B575_RS46385) or WP_000445178.1

19. alkaline phosphatase (Dihydroneopterin) (AKP1), EC 3.1.3.1
   7,8-dihydroneopterin 3-triphosphate(4-) + 3 H2O -> Dihydroneopterin + 2 H+ + 3 phosphate  (cytosol)
   Genes: WP_000174970.1

20. dihydroneopterin aldolase (DHNPA), EC 4.1.2.25
   Dihydroneopterin -> 2-Amino-4-hydroxy-6-hydroxymethyl-7,8-dihydropteridine + glycolaldehyde  (cytosol)
   Genes: B575_RS46820

21. 2-amino-4-hydroxy-6-hydroxymethyldihydropteridine diphosphokinase (HPPK), EC 2.7.6.3
   2-Amino-4-hydroxy-6-hydroxymethyl-7,8-dihydropteridine + ATP -> 2-Amino-4-hydroxy-6-hydroxymethyl-7,8-dihydropteridine diphosphate + AMP + H+  (cytosol)
   Genes: B575_RS43480

22. Meso-diaminopimelate D-dehydrogenase (DAPMDH), EC 1.4.1.16
   meso-2,6-Diaminoheptanedioate + H2O + NADP+ <-> H+ + L-2-Amino-6-oxopimelate + NADPH + Ammonium  (cytosol)
   Genes: WP_000372869.1 or WP_001526439.1

23. 5-Formethyltetrahydrofolate Cyclo-Ligase (FTHFCL), EC 6.3.3.2
   5-formyltetrahydrofolate(2-) + ATP -> ADP + 5,10-Methenyltetrahydrofolate + phosphate  (cytosol)
   Genes: (WP_001520956.1 or B575_RS47535) or WP_001263761.1

24. GTP 7, 8-8, 9-Dihydrolase (r0120), EC 3.5.4.16
   GTP + H2O -> Formamidopyrimidine nucleoside triphosphate  (cytosol)
   Genes: B575_RS44440

25. Formamidopyrimidine Nucleoside Triphosphate 7, 8-8, 9-Dihydrolase (r0775), EC 3.5.4.16
   Formamidopyrimidine nucleoside triphosphate + H2O -> 2,5-Diaminopyrimidine nucleoside triphosphate + Formate + H+  (cytosol)
   Genes: B575_RS44440

26. GTP 7, 8-8, 9-Dihydrolase (r0777), EC 3.5.4.16
   2,5-Diaminopyrimidine nucleoside triphosphate -> 2,5-Diamino-6-(5-triphosphoryl-3,4-trihydroxy-2-oxopentyl)- amino-4-oxopyrimidine  (cytosol)
   Genes: B575_RS44440

27. 2-Amino-4-Hydroxy-6- (Erythro-1, 2, 3-Trihydroxypropyl) Dihydropteridine Triphosphate 7, 8-8, 9-Dihydrolase (r0708), EC 3.5.4.16
   7,8-dihydroneopterin 3-triphosphate(4-) + H2O -> 2,5-Diamino-6-(5-triphosphoryl-3,4-trihydroxy-2-oxopentyl)- amino-4-oxopyrimidine  (cytosol)
   Genes: B575_RS44440

Genes: B575_RS33870, WP_001285165.1, WP_000478660.1, B575_RS31015, B575_RS48715, B575_RS37050, B575_RS32155, WP_000174970.1, WP_000372869.1, WP_001526439.1, WP_000624379.1, B575_RS43955, B575_RS30230, B575_RS46820, B575_RS46385, WP_000764711.1, WP_000445178.1, WP_001028593.1, B575_RS33345, WP_001520956.1, B575_RS47535, WP_001263761.1, WP_001191156.1, B575_RS36900, WP_001266937.1, WP_000972957.1, B575_RS43480, WP_000007508.1, B575_RS32465, B575_RS49915, B575_RS44440